# Pentose and glucuronate interconversions - Klebsiella sp. M5al
KEGG pathway klm00040
Organism: Klebsiella sp. M5al (Prokaryotes > Bacteria > Enterobacteria > Klebsiella)
Derived from the reference map by orthology, which does not show that the pathway is active here.
Only part of this genome's gene assignments is listed here.
Class: Metabolism > Carbohydrate metabolism

[Glucuronate degradation, glucuronate => pyruvate + glyceraldehyde-3P (module M00061, complete in this genome)]
(1) D-Glucuronate <=> D-Fructuronate (R01482, EC 5.3.1.12). Catalysed by glucuronate isomerase: BWI76_23645, BWI76_24730.
(2) D-Fructuronate <=> D-Mannonate. D-Mannonate + NAD+ <=> D-Fructuronate + NADH + H+ (R02454, EC 1.1.1.57). Catalysed by fructuronate reductase: BWI76_05645, BWI76_15490.
(3) D-Mannonate <=> 2-Dehydro-3-deoxy-D-gluconate. D-Mannonate <=> 2-Dehydro-3-deoxy-D-gluconate + H2O (R05606, EC 4.2.1.8). Catalysed by mannonate dehydratase: BWI76_05650, BWI76_23640; mannonate dehydratase: BWI76_15895.
(4) 2-Dehydro-3-deoxy-D-gluconate <=> 2-Dehydro-3-deoxy-6-phospho-D-gluconate. ATP + 2-Dehydro-3-deoxy-D-gluconate <=> ADP + 2-Dehydro-3-deoxy-6-phospho-D-gluconate (R01541, EC 2.7.1.45). Catalysed by 2-dehydro-3-deoxygluconokinase: BWI76_26750, BWI76_26950.
(5) 2-Dehydro-3-deoxy-6-phospho-D-gluconate <=> Pyruvate + D-Glyceraldehyde 3-phosphate. 2-Dehydro-3-deoxy-6-phospho-D-gluconate <=> D-Glyceraldehyde 3-phosphate + Pyruvate (R05605, EC 4.1.2.14). Catalysed by 2-dehydro-3-deoxyphosphogluconate aldolase / (4S)-4-hydroxy-2-oxoglutarate aldolase: BWI76_18095.

[Galacturonate degradation, bacteria, galacturonate => pyruvate + glyceraldehyde-3P (module M00631, complete in this genome)]
(1) D-Galacturonate <=> D-Tagaturonate (R01983, EC 5.3.1.12). Catalysed by glucuronate isomerase: BWI76_23645, BWI76_24730.
(2) D-Tagaturonate => D-Altronate. D-Altronate + NAD+ <=> D-Tagaturonate + NADH + H+ (R02555, EC 1.1.1.58). Catalysed by tagaturonate reductase: BWI76_03945, BWI76_15180.
(3) D-Altronate => 2-Dehydro-3-deoxy-D-gluconate. D-Altronate <=> 2-Dehydro-3-deoxy-D-gluconate + H2O (R01540, EC 4.2.1.7). Catalysed by altronate hydrolase: BWI76_24725, BWI76_26325.
(4) 2-Dehydro-3-deoxy-D-gluconate <=> 2-Dehydro-3-deoxy-6-phospho-D-gluconate. Reaction R01541 (BWI76_26750, BWI76_26950), as in step 4 of module M00061.
(5) 2-Dehydro-3-deoxy-6-phospho-D-gluconate <=> Pyruvate + D-Glyceraldehyde 3-phosphate. Reaction R05605 (BWI76_18095), as in step 5 of module M00061.

[Pectin degradation (module M00081, partly present)]
(1) Pectin => Pectate. Pectin + n H2O <=> n Methanol + Pectate (R02362, EC 3.1.1.11). Catalysed by pectinesterase: BWI76_08715, BWI76_13450.
(2) Pectate => Digalacturonate. Pectate + H2O <=> Digalacturonate + Pectate (R02360, EC 3.2.1.15). Catalysed by polygalacturonase: BWI76_06020.
(3) Digalacturonate => D-Galacturonate. Reaction R07413.

[Further reactions]
* UDP-glucose <=> UDP-glucuronate. UDP-glucose + H2O + 2 NAD+ <=> UDP-glucuronate + 2 NADH + 2 H+ (R00286, EC 1.1.1.22). Catalysed by UDPglucose 6-dehydrogenase: BWI76_19020.
* Xylitol <=> D-Xylulose. Xylitol + NAD+ <=> D-Xylulose + NADH + H+ (R01896, EC 1.1.1.14). Catalysed by L-iditol 2-dehydrogenase: BWI76_11545.
* D-Xylulose <=> D-Xylulose 5-phosphate. ATP + D-Xylulose <=> ADP + D-Xylulose 5-phosphate (R01639, EC 2.7.1.17). Catalysed by xylulokinase: BWI76_19340, BWI76_27020.
* D-Glucose 1-phosphate => UDP-glucose. UTP + D-Glucose 1-phosphate <=> Diphosphate + UDP-glucose (R00289, EC 2.7.7.9). Catalysed by UTP--glucose-1-phosphate uridylyltransferase: BWI76_17270, BWI76_19105.
* L-Gulonate <=> D-Fructuronate. L-Gulonate + NAD+ <=> D-Fructuronate + NADH + H+ (R10848, EC 1.1.1.380). Catalysed by L-gulonate 5-dehydrogenase: BWI76_15890.
* 3-Dehydro-L-gulonate <=> (4R,5S)-4,5,6-Trihydroxy-2,3-dioxohexanoate. 3-Dehydro-L-gulonate + NAD+ <=> (4R,5S)-4,5,6-Trihydroxy-2,3-dioxohexanoate + NADH + H+ (R02637, EC 1.1.1.130). Catalysed by 3-dehydro-L-gulonate 2-dehydrogenase: BWI76_27080.
* 3-Dehydro-L-gulonate <=> (4R,5S)-4,5,6-Trihydroxy-2,3-dioxohexanoate. 3-Dehydro-L-gulonate + NADP+ <=> (4R,5S)-4,5,6-Trihydroxy-2,3-dioxohexanoate + NADPH + H+ (R02639, EC 1.1.1.130). Catalysed by 3-dehydro-L-gulonate 2-dehydrogenase: BWI76_27080.
* 3-Dehydro-L-gulonate => 3-Dehydro-L-gulonate 6-phosphate. 3-Dehydro-L-gulonate + ATP <=> 3-Dehydro-L-gulonate 6-phosphate + ADP (R07127, EC 2.7.1.53). Catalysed by L-xylulokinase: BWI76_14890, BWI76_27100.
* 3-Dehydro-L-gulonate 6-phosphate => L-Xylulose 5-phosphate. 3-Dehydro-L-gulonate 6-phosphate + H+ <=> L-Xylulose 5-phosphate + CO2 (R07125, EC 4.1.1.85). Catalysed by 3-dehydro-L-gulonate-6-phosphate decarboxylase: ulaD (BWI76_02635), sgbH (BWI76_27105).
* L-Xylulose <=> L-Xylulose 5-phosphate. ATP + L-Xylulose <=> ADP + L-Xylulose 5-phosphate (R01901, EC 2.7.1.53). Catalysed by L-xylulokinase: BWI76_14890, BWI76_27100.
* L-Xylulose <=> L-Xylulose 1-phosphate. ATP + L-Xylulose <=> ADP + L-Xylulose 1-phosphate (R01902, EC 2.7.1.5). Catalysed by rhamnulokinase: BWI76_00680.
* L-Xylulose 1-phosphate <=> Glycerone phosphate + Glycolaldehyde (R01785, EC 4.1.2.19). Catalysed by rhamnulose-1-phosphate aldolase: BWI76_00670.
* 2-Dehydro-3-deoxy-D-xylonate <=> Pyruvate. 2-Dehydro-3-deoxy-D-xylonate <=> Pyruvate + Glycolaldehyde (R01782, EC 4.1.2.28). Catalysed by 2-dehydro-3-deoxy-D-pentonate aldolase: BWI76_26315.
* D-Xylose <=> D-Xylulose (R01432, EC 5.3.1.5). Catalysed by xylose isomerase: BWI76_27025.
* D-Xylulose <=> D-Lyxose (R01898, EC 5.3.1.15). Catalysed by D-lyxose ketol-isomerase: BWI76_27550.
* Pectate => D-Galacturonate. Pectate + H2O <=> D-Galacturonate + Pectate (R01982, EC 3.2.1.15). Catalysed by polygalacturonase: BWI76_06020.
* Pectate => 4-(4-Deoxy-alpha-D-gluc-4-enuronosyl)-D-galacturonate. Pectate <=> 4-(4-Deoxy-alpha-D-gluc-4-enuronosyl)-D-galacturonate + Pectate (R02361, EC 4.2.2.2, 4.2.2.9). Catalysed by pectate lyase: BWI76_10600; pectate disaccharide-lyase: BWI76_00175.
* 4-(4-Deoxy-alpha-D-gluc-4-enuronosyl)-D-galacturonate => 5-Dehydro-4-deoxy-D-glucuronate. 4-(4-Deoxy-alpha-D-gluc-4-enuronosyl)-D-galacturonate <=> 2 5-Dehydro-4-deoxy-D-glucuronate (R04382, EC 4.2.2.6). Catalysed by oligogalacturonide lyase: BWI76_23400, BWI76_23435.
* Digalacturonate => 4-Deoxy-L-threo-hex-4-enopyranuronate. Digalacturonate <=> 4-Deoxy-L-threo-hex-4-enopyranuronate + D-Galacturonate (R13198, EC 4.2.2.6). Catalysed by oligogalacturonide lyase: BWI76_23400, BWI76_23435.
* 4-Deoxy-L-threo-hex-4-enopyranuronate <=> 5-Dehydro-4-deoxy-D-glucuronate (R13196, EC 4.2.99.25). Catalysed by unsaturated pyranuronate lyase: BWI76_23375.
* 2-Dehydro-3-deoxy-D-gluconate <=> (4S)-4,6-Dihydroxy-2,5-dioxohexanoate. 2-Dehydro-3-deoxy-D-gluconate + NAD+ <=> (4S)-4,6-Dihydroxy-2,5-dioxohexanoate + NADH + H+ (R01542, EC 1.1.1.127). Catalysed by 2-dehydro-3-deoxy-D-gluconate 5-dehydrogenase: BWI76_11775, BWI76_23430.
* D-Ribulose 5-phosphate <=> D-Xylulose 5-phosphate (R01529, EC 5.1.3.1). Catalysed by ribulose-phosphate 3-epimerase: BWI76_26070.
* D-Arabinose <=> D-Ribulose (R01577, EC 5.3.1.3). Catalysed by L-fucose/D-arabinose isomerase: BWI76_22925.
* D-Ribulose <=> D-Ribulose 5-phosphate. ATP + D-Ribulose <=> ADP + D-Ribulose 5-phosphate (R01526, EC 2.7.1.16, 2.7.1.47). Catalysed by L-ribulokinase: BWI76_04590; D-ribulokinase: BWI76_19365.
* D-Ribulose => D-Ribulose 1-phosphate. ATP + D-Ribulose <=> ADP + D-Ribulose 1-phosphate (R12695, EC 2.7.1.51). Catalysed by L-fuculokinase: BWI76_22930.
* D-Ribulose 1-phosphate <=> Glycerone phosphate + Glycolaldehyde (R12696, EC 4.1.2.17). Catalysed by L-fuculose-phosphate aldolase: BWI76_22915.
* L-Arabinose <=> L-Ribulose (R01761, EC 5.3.1.4). Catalysed by L-arabinose isomerase: BWI76_04585.
* L-Ribulose <=> L-Ribulose 5-phosphate. ATP + L-Ribulose <=> ADP + L-Ribulose 5-phosphate (R02439, EC 2.7.1.16). Catalysed by L-ribulokinase: BWI76_04590.
* L-Ribulose 5-phosphate <=> L-Xylulose 5-phosphate (R03244, EC 5.1.3.22). Catalysed by L-ribulose-5-phosphate 3-epimerase: BWI76_02640, BWI76_27110.
* L-Ribulose 5-phosphate <=> D-Xylulose 5-phosphate (R05850, EC 5.1.3.4). Catalysed by L-ribulose-5-phosphate 4-epimerase: araD (BWI76_02645), BWI76_04580, BWI76_27115.
* Ribitol <=> D-Ribulose. Ribitol + NAD+ <=> D-Ribulose + NADH + H+ (R01895, EC 1.1.1.56). Catalysed by ribitol 2-dehydrogenase: BWI76_19360.
* D-Arabitol <=> D-Xylulose. D-Arabitol + NAD+ <=> D-Xylulose + NADH + H+ (R05604, EC 1.1.1.11). Catalysed by D-arabinitol 4-dehydrogenase: BWI76_19345.

[Modules complete in this genome]
* Glucuronate degradation, glucuronate => pyruvate + glyceraldehyde-3P (M00061)
* Galacturonate degradation, bacteria, galacturonate => pyruvate + glyceraldehyde-3P (M00631)
